Glyoxylate and dicarboxylate metabolism in Gardnerella vaginalis
Subsystem of 2702.525 (emmamglass/bacterialvaginosis_interactions), a genome-scale metabolic model of Gardnerella vaginalis. It holds 3 reactions and 4 genes.
The model file names no subsystems; reactions are grouped by the subsystem or pathway that their identifiers have in BiGG, VMH, KEGG or MetaCyc, so a group may be only a fragment of its pathway.
Identifiers like gvh:HMPREF9231_0868 are KEGG genes, often of other species, which seem to stand in for this genome's matching genes.

1. 1,2-Ethanediol:Nad+ Oxidoreductase, EC 1.1.1.77
   1,2-Ethanediol + NAD ⇌ NADH + H+ + Glycolaldehyde  (cytosol)
   Genes: gvh:HMPREF9231_0868

2. Formyltetrahydrofolate Hydrolase, EC 3.5.1.10
   H2O + 10-Formyltetrahydrofolate ⇌ Formate + H+ + Tetrahydrofolate  (cytosol)
   Genes: hae:halTADL_3051

3. Phosphoglycolate Phosphatase, Glyoxysomal, EC 3.1.3.18
   2-Phosphoglycolate + H2O → Phosphate + Glycolate  (cytosol)
   Genes: cgy:CGLY_10085 or gvh:HMPREF9231_0751

Genes: gvh:HMPREF9231_0868, hae:halTADL_3051, cgy:CGLY_10085, gvh:HMPREF9231_0751